# De Novo Triacylglycerol Biosynthesis TG(18:3(6Z,9Z,12Z)/14:0/22:5(4Z,7Z,10Z,13Z,16Z)) (SMP0024428, PW025303)

Organism: Homo sapiens
Category: Metabolite Pathway / Metabolic

## Description
A triglyceride (TG, triacylglycerol, TAG, or triacylglyceride) is an ester derived from glycerol and three fatty acids. Triglycerides are the main constituents of body fat in humans and other animals, as well as vegetable fat. They are also present in the blood to enable the bidirectional transference of adipose fat and blood glucose from the liver, and are a major component of human skin oils. (Wikipedia) De novo biosynthesis of triglycerides is also known as the phosphatidic acid pathway, and it is mainly associated with the liver and adipose tissue. All membrane-localized enzymes are coloured dark green in the image. First, dihydroxyacetone phosphate (or glycerone phosphate) from glycolysis is used by the cytosolic enzyme glycerol-3-phosphate dehydrogenase [NAD(+)] to synthesize sn-glycerol 3-phosphate. Second, the mitochondrial outer membrane enzyme glycerol-3-phosphate acyltransferase esterifies an acyl-group to the sn-1 position of sn-glycerol 3-phosphate to form 1-acyl-sn-glycerol 3-phosphate (lysophosphatidic acid or LPA). The next three steps are localized to the endoplasmic reticulum membrane. The enzyme 1-acyl-sn-glycerol-3-phosphate acyltransferase converts LPA into phosphatidic acid (1,2-diacyl-sn-glycerol 3-phosphate) by esterifying an acyl-group to the sn-2 position of the glycerol backbone. Next, magnesium-dependent phosphatidate phosphatase catalyzes the conversion of phosphatidic acid into diacylglycerol. Last, the enzyme diacylglycerol O-acyltransferase synthesizes triacylglycerol from diacylglycerol and a fatty acyl-CoA.

## Proteins
Glycerol-3-phosphate acyltransferase 1, mitochondrial (GPAM, Q9HCL2); Glycerol-3-phosphate dehydrogenase [NAD(+)], cytoplasmic (GPD1, P21695); 1-acyl-sn-glycerol-3-phosphate acyltransferase alpha (AGPAT1, Q99943); Diacylglycerol O-acyltransferase 1 (DGAT1, O75907); Phosphatidate phosphatase LPIN1 (LPIN1, Q14693)

## Metabolites
Coenzyme A; DG(18:3(6Z,9Z,12Z)/14:0/0:0); Dihydroxyacetone phosphate; Glycerol 3-phosphate; Hydrogen Ion; LPA(18:3(6Z,9Z,12Z)/0:0); NAD; NADH; Osbondoyl-CoA; PA(18:3(6Z,9Z,12Z)/14:0); Phosphate; TG(18:3(6Z,9Z,12Z)/14:0/22:5(4Z,7Z,10Z,13Z,16Z)); Tetradecanoyl-CoA; Water; gamma-Linolenoyl-CoA

## Reactions
1. NADH + Dihydroxyacetone phosphate + Hydrogen Ion => NAD + Glycerol 3-phosphate; enzyme: Glycerol-3-phosphate dehydrogenase [NAD(+)], cytoplasmic (GPD1)
2. gamma-Linolenoyl-CoA + Glycerol 3-phosphate => Coenzyme A + LPA(18:3(6Z,9Z,12Z)/0:0); enzyme: Glycerol-3-phosphate acyltransferase 1, mitochondrial (GPAM)
3. LPA(18:3(6Z,9Z,12Z)/0:0) + Tetradecanoyl-CoA => Coenzyme A + PA(18:3(6Z,9Z,12Z)/14:0); enzyme: 1-acyl-sn-glycerol-3-phosphate acyltransferase alpha (AGPAT1)
4. Water + PA(18:3(6Z,9Z,12Z)/14:0) => DG(18:3(6Z,9Z,12Z)/14:0/0:0) + Phosphate; enzyme: Phosphatidate phosphatase LPIN1 (LPIN1)
5. Osbondoyl-CoA + DG(18:3(6Z,9Z,12Z)/14:0/0:0) => Coenzyme A + TG(18:3(6Z,9Z,12Z)/14:0/22:5(4Z,7Z,10Z,13Z,16Z)); enzyme: Diacylglycerol O-acyltransferase 1 (DGAT1)

## Linked pathways
Glycolysis via Dihydroxyacetone phosphate

## References
PMID 18238778, PMID 21873652, PMID 16214399, PMID 8944226, PMID 24549054, PMID 7772607, PMID 14702039, PMID 17974005